faecalibacterium_taiwanense (brovolia/bacmodel): Exchange and demand reactions
Organism: Faecalibacterium taiwanense
156 reactions.

Boundary reactions, extracellular space, both ways: Phosphate; D-Glucose; Zn2+; Co2+; Ni2+; fe3; H+; Na+; L-Serine; NH3; Ca2+; Cu2+; Fe2+; K+; H2O; Acetate; H2S; Cl-; Mg; Sulfate; Mn2+; L-Tryptophan; L-Phenylalanine; L-Tyrosine; PAN; Thiamin.

Boundary reactions, extracellular space, leaves the system: L-Glutamate; Heme; L-Lysine; L-Aspartate; L-Arginine; L-Glutamine; Ornithine; Glycerol-3-phosphate; D-Ribose; L-Leucine; Galactose; Putrescine; L-Histidine; L-Proline; Xylose; L-Valine; L-Threonine; Maltose; L-Arabinose; Spermidine; L-Isoleucine; Uracil; Cytidine; Guanosine; L-Malate; Citrate; L-Alanine; L-Methionine; BIOT; L-Cysteine; Inosine; Adenosine; Pyruvate; N-Acetyl-D-glucosamine; L-Asparagine; Cd2+; CELB; D-Fructose; Fumarate; GLUM; GLCN; Glycine; L-Inositol; LACT; Amylotriose; D-Mannose; Molybdate; Puromycin; L-Rhamnose; Salicin; Succinate; Sucrose; Xanthosine; L-Fucose; Decanoate; ddca; Myristic acid; tetradecenoate; Palmitate; hexadecenoate; ocdca; octadecenoate; Hexanoate; octanoate; D-Galactonate; Hg2+; L-Idonate; Maltotetraose; Pb; D-Arabinose; Maltoheptaose; TRHL; Maltodextrin; Taurine; Itaconate; mql7; Menaquinone 7; methymenaquinol 7; methylmenaquinone 7; GABA; D-Mannitol; Stachyose; Clavulanate; Deoxycholate; beta-Lactose; Lacto-N-biose; Folate; starch (n=27, 3xalpha1-6, 23xalpha1-4)-e0; Maltotridecaose-e0; Maltoundecaose-e0; Maltooctaose-e0; Maltohexaose-e0; starch (n=19, 3xalpha1-6, 15xalpha1-4)-e0; Cellulose-e0; Xylan-b-1-4-e0; CO2; O2; 5-Methylthio-D-ribose; Propionate; Urea; (R)-1,2-Propanediol; 1,2-Propanediol; Acetaldehyde; HCN; DMSO; Methyl sulfide; Ethanol; Formaldehyde; D-Glyceraldehyde; H2O2; H2; indol; Nitrous oxide; NO; Propanal; (CH3)3NO; MTTL; Methane; CO; Methanol; N2; hn; n-Butanol; Acetone; 1,3-Propanediol; Skatole; Butyrate; Glycolaldehyde.

Boundary reactions, cytosol, leaves the system: p-Cresol; Biomass.